One subsystem of EMBL GEMs Lactobacillus ruminis ATCC 27782, a genome-scale metabolic model of Lactobacillus ruminis ATCC 27782: 11 reactions and 10 genes.
The model file names no subsystems; reactions are grouped by the subsystem or pathway that their identifiers have in BiGG, VMH, KEGG or MetaCyc, so a group may be only a fragment of its pathway.

1. Alanyl aminopeptidase (cys-gly), EC 3.4.13.18
   Cys-Gly + H2O → L-Cysteine + Glycine  (cytosol)
   Genes: LRC_RS06665 [WP_014073709_1] or WP_080876826.1

2. Cysteine synthase  Thiosulfate, EC 2.5.1.47, 2.5.1.49, 4.2.99.8
   O-Acetyl-L-serine + Reduced thioredoxin + Thiosulfate ⇌ Acetate + L-Cysteine + H+ + Sulfite + Oxidized thioredoxin  (cytosol)
   Genes: cysK [WP_014072649_1]

3. Cysteine desulfurase
   L-Cysteine → L-Alanine + Sulfur  (cytosol)
   Genes: LRC_RS06875 [WP_014073745_1]

4. Sulfate adenyltransferase, EC 2.7.7.4
   ATP + GTP + H2O + Sulfate → Adenosine 5'-phosphosulfate + GDP + Phosphate + Diphosphate  (cytosol)
   Genes: tuf [WP_014073681_1]

5. Adenylyl-sulfate kinase, EC 2.7.1.25
   Adenosine 5'-phosphosulfate + ATP → ADP + H+ + 3'-Phosphoadenylyl sulfate  (cytosol)
   Genes: LRC_RS00460 [WP_014072704_1]

6. Phosphoadenylyl-sulfate reductase (thioredoxin), EC 1.8.4.8
   3'-Phosphoadenylyl sulfate + Reduced thioredoxin → 2 H+ + Adenosine 3',5'-bisphosphate + Sulfite + Oxidized thioredoxin  (cytosol)
   Genes: trxA [WP_014073804_1]

7. 3',5'-bisphosphate nucleotidase, EC 3.1.3.7
   H2O + Adenosine 3',5'-bisphosphate → AMP + Phosphate  (cytosol)

8. Serine O-acetyltransferase, EC 2.3.1.30
   Acetyl-CoA + L-Serine ⇌ O-Acetyl-L-serine + Coenzyme A  (cytosol)
   Genes: LRC_RS04805 [WP_003693995_1] or WP_041819749.1

9. Cysteine synthase, EC 2.5.1.65
   O-Acetyl-L-serine + Hydrogen sulfide → Acetate + L-Cysteine + H+  (cytosol)
   Genes: cysK [WP_014072649_1]

10. Cysteine synthase, EC 2.5.1.47, 2.5.1.65
   O-Acetyl-L-serine + Hydrogen sulfide → Acetate + L-Cysteine  (cytosol)
   Genes: cysK [WP_014072649_1]

11. O-acetyl-L-serine sulfhydrylase, EC 2.5.1.47
   O-Acetyl-L-serine + Thiosulfate → Acetate + S-Sulfo-L-cysteine  (cytosol)
   Genes: cysK [WP_014072649_1] or fliI [WP_014073998_1]

Genes: LRC_RS00460, cysK, LRC_RS06665, WP_080876826.1, LRC_RS06875, trxA, tuf, LRC_RS04805, WP_041819749.1, fliI

Subsystem: Cysteine Metabolism